Glycine, serine and threonine metabolism in Arthrobacter luteolus
Subsystem of 98672.5 (emmamglass/ProbioticsAndWomensHealth), a genome-scale metabolic model of Arthrobacter luteolus. It holds 34 reactions and 46 genes.
The model file names no subsystems; reactions are grouped by the subsystem or pathway that their identifiers have in BiGG, VMH, KEGG or MetaCyc, so a group may be only a fragment of its pathway.
The model names genes by KEGG entries, such as tth:TT_C1209. These are probably homologs, not this organism's own genes.

- NAD + 3-Phosphoglycerate <=> 3-Phosphonooxypyruvate + NADH + H+ in the cytosol. Phosphoglycerate Dehydrogenase (EC 1.1.1.95), encoded by tth:TT_C1209 or arr:ARUE_c26610.
- phosphoserine + 2-Oxoglutarate <=> L-Glutamate + 3-Phosphonooxypyruvate in the cytosol. 3Php Transaminase (EC 2.6.1.52), encoded by aru:ASPU41_09455.
- L-Allothreonine <=> Glycine + Acetaldehyde in the cytosol. Rxn0-5234.M.Chlamyexp.L-Allo-Threonine (EC 4.1.2.48, 4.1.2.49, 4.1.2.5), encoded by acry:AC20117_17715.
- L-Threonine <=> Glycine + Acetaldehyde in the cytosol. Threonine Aldolase (EC 4.1.2.5), encoded by acry:AC20117_17715.
- Glycine + H+ + Lipoylprotein <=> CO2 + S-Aminomethyldihydrolipoylprotein in the cytosol. Glycine-Cleavage Complex (Lipoylprotein), Mitochondrial (EC 1.4.4.2), encoded by arq:BWQ92_06175.
- S-Aminomethyldihydrolipoylprotein + Tetrahydrofolate <=> NH3 + 5-10-Methylenetetrahydrofolate + Dihydrolipolprotein in the cytosol. S-Aminomethyldihydrolipoylprotein:(6S)-Tetrahydrofolate Aminomethyltransferase (Ammonia-Forming) (EC 2.1.2.10), encoded by arth:C3B78_17095 or naj:B1756_10535.
- L-Serine + Tetrahydrofolate <=> H2O + Glycine + 5-10-Methylenetetrahydrofolate in the cytosol. 5,10-Methylenetetrahydrofolate:glycine hydroxymethyltransferase (EC 2.1.2.1), encoded by arw:MB46_01840 or arr:ARUE_c41440 or aji:C0Z10_10315.
- Dihydrolipolprotein + NAD <=> Lipoylprotein + NADH + H+ in the cytosol. dihydrolipoylprotein:NAD+ oxidoreductase (EC 1.8.1.4), encoded by afs:AFR_25210 or aft:BBF96_05545 or thc:TCCBUS3UF1_20460 or lic:LIC_11803 or psni:NIBR502771_17500.
- Ectoine + H2O <=> (2S)-2-acetamido-4-aminobutanoate in the cytosol. R09800 (EC 3.5.4.44), encoded by srub:C2R22_00565 or acry:AC20117_04245.
- H2O + (2S)-2-acetamido-4-aminobutanoate <=> Acetate + L-2,4-Diaminobutyrate in the cytosol. N2-acetyl-L-2,4-diaminobutanoate amidohydrolase (EC 3.5.1.-, 3.5.1.125), encoded by daa:AKL17_0185.
- L-2,4-Diaminobutyrate + H+ => 1,3-Propanediamine + CO2 in the cytosol. L-2,4-diaminobutanoate carboxy-lyase (EC 4.1.1.86), encoded by acry:AC20117_11220.
- ATP + L-Aspartate <=> 4-Phospho-L-aspartate + ADP in the cytosol. Aspartate Kinase (EC 2.7.2.4), encoded by acry:AC20117_08505.
- NADPH + H+ + 4-Phospho-L-aspartate <=> L-Aspartate4-semialdehyde + NADP + Phosphate in the cytosol. Aspartate-Semialdehyde Dehydrogenase (EC 1.2.1.11), encoded by acry:AC20117_01825 or kci:CKCE_0405.
- NAD + L-Homoserine <=> NADH + H+ + L-Aspartate4-semialdehyde in the cytosol. Homoserine Dehydrogenase (EC 1.1.1.3), encoded by arq:BWQ92_18415.
- NADP + L-Homoserine <=> NADPH + H+ + L-Aspartate4-semialdehyde in the cytosol. Homoserine Dehydrogenase (EC 1.1.1.3), encoded by arq:BWQ92_18415.
- H2O + phosphoserine => Phosphate + L-Serine in the cytosol. L-O-Phosphoserine phosphohydrolase (EC 3.1.3.3), encoded by acry:AC20117_18365.
- L-Serine + Indoleglycerol phosphate <=> H2O + L-Tryptophan + Glyceraldehyde3-phosphate in the cytosol. Tryptophan Synthase (EC 4.2.1.20), encoded by arq:BWQ92_01480 or arr:ARUE_c17430.
- L-Serine + H+ + H2S <=> H2O + L-Cysteine in the cytosol. L-Serine Hydro-Lyase (Adding Hydrogen Sulfide, L-Cysteine-Forming) (EC 4.2.1.22), encoded by acry:AC20117_01955.
- L-Serine + Homocysteine <=> (2R)-2-azaniumyl-4-{[(2R)-2-azaniumyl-2-carboxylatoethyl]sulfanyl}butanoate + H2O in the cytosol. CYSTATHIONINE-BETA-SYNTHASE-RXN (EC 4.2.1.22), encoded by acry:AC20117_01955.
- H2O + (2R)-2-azaniumyl-4-{[(2R)-2-azaniumyl-2-carboxylatoethyl]sulfanyl}butanoate => NH3 + L-Cysteine + 2-Oxobutyrate in the cytosol. CYSTAGLY-RXN, no gene assigned.
- L-Serine => NH3 + Pyruvate in the cytosol. L-Serine Ammonia-Lyase (EC 4.2.1.13, 4.3.1.17, 4.3.1.19), encoded by acry:AC20117_03305 or acry:AC20117_13865.
- Creatine + H2O => Urea + Sarcosine in the cytosol. Creatine amidinohydrolase (EC 3.5.3.3), encoded by oat:OAN307_c09630 or cfn:CFAL_02435.
- H2O + O2 + Sarcosine => H2O2 + Glycine + Formaldehyde in the cytosol. SARCOX-RXN (EC 1.5.3.1), encoded by tpro:Ga0080559_TMP275.
- ATP + L-Homoserine => O-Phospho-L-homoserine + ADP + H+ in the cytosol. ATP:L-homoserine O-phosphotransferase (EC 2.7.1.39), encoded by pms:KNP414_03972 or acry:AC20117_21735.
- H2O + O-Phospho-L-homoserine => Phosphate + L-Threonine in the cytosol. O-Phospho-L-homoserine phospho-lyase (adding water) (EC 4.2.3.1, 4.2.99.2), encoded by gar:AOZ07_06565.
- L-Threonine => NH3 + 2-Oxobutyrate in the cytosol. L-serine dehydratase (EC 4.3.1.19), encoded by acry:AC20117_13865.
- NADP + Glycerate <=> NADPH + H+ + Hydroxypyruvate in the cytosol. D-Glycerate Dehydrogenase (EC 1.1.1.79, 1.1.1.81), encoded by actn:L083_2737.
- NAD + Glycerate <=> NADH + H+ + Hydroxypyruvate in the cytosol. D-Glycerate Dehydrogenase (EC 1.1.1.26, 1.1.1.29, 1.1.1.81), encoded by actn:L083_2737 or hxa:Halxa_0597.
- D-Serine => NH3 + Pyruvate in the cytosol. D-Serine Ammonia-Lyase (EC 4.3.1.18), encoded by cig:E7741_01100.
- Aminoacetone + H2O + O2 => NH3 + H2O2 + 2-Oxopropanal in the cytosol. Aminoacetone:Oxygen Oxidoreductase(Deaminating) (EC 1.4.3.21, 1.4.3.4), encoded by acry:AC20117_21450.
- O2 + Choline => H2O2 + Betaine aldehyde in the cytosol. Choline:oxygen 1-oxidoreductase (EC 1.1.3.17), encoded by ach:Achl_3494.
- Betaine aldehyde + H2O + NAD <=> BET + NADH + 2 H+ in the cytosol. Betaine-Aldehyde Dehydrogenase (EC 1.2.1.8), encoded by lxy:O159_13180 or acry:AC20117_13170 or mema:MMAB1_2345 or mant:BHD05_14490 or aua:M673_09335 or sro:Sros_1807.
- H2O + NADP + Betaine aldehyde <=> NADPH + 2 H+ + BET in the cytosol. P-Cumic Alcohol:Nadp+ Oxidoreductase (EC 1.2.1.8), encoded by lxy:O159_13180 or acry:AC20117_13170 or mema:MMAB1_2345 or mant:BHD05_14490 or aua:M673_09335 or sro:Sros_1807.
- H2O + O2 + Betaine aldehyde => H2O2 + H+ + BET in the cytosol. betaine aldehyde:oxygen oxidoreductase (EC 1.1.3.17), encoded by ach:Achl_3494.